RA1 (SystemsBioinformatics/pub-data): Biosynthesis of type II polyketide products
Organism: Pseudomonas putida KT2440
3 reactions and 1 gene.

1. R09306, EC 1.1.1.-
   NADPH + H+ + Octaketide bicyclic intermediate <-> NADP+ + (S)-Chiral alcohol  (system)
   Genes: PP_0302

2. R09307
   (S)-Chiral alcohol <-> (S)-Hemiketal  (system)
   Genes: PP_0302

3. R09308, EC 4.2.1.-
   (S)-Hemiketal <-> H2O + (S)-DNPA  (system)
   Genes: PP_0302